Fatty acid metabolism - Pseudoblastomonas flavescens
KEGG pathway aflv01212
Organism: Pseudoblastomonas flavescens (Prokaryotes > Bacteria > Alphaproteobacteria > Pseudoblastomonas)
Derived from the reference map by orthology, which does not show that the pathway is active here.
Class: Pathway map

Fatty acid biosynthesis, elongation (module M00083, complete in this genome)
(1) Acetyl-[acyl-carrier protein] + Malonyl-[acyl-carrier protein] => Acetoacetyl-[acp]. Acetyl-[acyl-carrier protein] + Malonyl-[acyl-carrier protein] <=> Acetoacetyl-[acp] + CO2 + Acyl-carrier protein (R04355, EC 2.3.1.179). Catalysed by 3-oxoacyl-[acyl-carrier-protein] synthase II: fabF (QQW98_13285).
(2) Acetoacetyl-[acp] => (3R)-3-Hydroxybutanoyl-[acyl-carrier protein]. (3R)-3-Hydroxybutanoyl-[acyl-carrier protein] + NADP+ <=> Acetoacetyl-[acp] + NADPH + H+ (R04533, EC 1.1.1.100). Catalysed by 3-oxoacyl-[acyl-carrier protein] reductase: fabG (QQW98_10620).
(3) (3R)-3-Hydroxybutanoyl-[acyl-carrier protein] => But-2-enoyl-[acyl-carrier protein]. (3R)-3-Hydroxybutanoyl-[acyl-carrier protein] <=> But-2-enoyl-[acyl-carrier protein] + H2O (R04428, EC 4.2.1.59). Catalysed by 3-hydroxyacyl-[acyl-carrier-protein] dehydratase: fabZ (QQW98_13455).
(4) But-2-enoyl-[acyl-carrier protein] => Butyryl-[acp]. Butyryl-[acp] + NAD+ <=> But-2-enoyl-[acyl-carrier protein] + NADH + H+ (R04429, EC 1.3.1.9). Catalysed by enoyl-[acyl-carrier protein] reductase I: fabI (QQW98_04800); enoyl-[acyl-carrier protein] reductase II: QQW98_06275. Alternatively: Butyryl-[acp] + NADP+ <=> But-2-enoyl-[acyl-carrier protein] + NADPH + H+ (R04430, EC 1.3.1.10). Catalysed by enoyl-[acyl-carrier protein] reductase I: fabI.
(5) Butyryl-[acp] + Malonyl-[acyl-carrier protein] => 3-Oxohexanoyl-[acp]. Butyryl-[acp] + Malonyl-[acyl-carrier protein] <=> 3-Oxohexanoyl-[acp] + CO2 + Acyl-carrier protein (R04952, EC 2.3.1.179). Catalysed by 3-oxoacyl-[acyl-carrier-protein] synthase II: fabF.
(6) 3-Oxohexanoyl-[acp] => (3R)-3-Hydroxyhexanoyl-[acyl-carrier protein]. (3R)-3-Hydroxyhexanoyl-[acyl-carrier protein] + NADP+ <=> 3-Oxohexanoyl-[acp] + NADPH + H+ (R04953, EC 1.1.1.100). Catalysed by 3-oxoacyl-[acyl-carrier protein] reductase: fabG.
(7) (3R)-3-Hydroxyhexanoyl-[acyl-carrier protein] => trans-Hex-2-enoyl-[acp]. (3R)-3-Hydroxyhexanoyl-[acyl-carrier protein] <=> trans-Hex-2-enoyl-[acp] + H2O (R04954, EC 4.2.1.59). Catalysed by 3-hydroxyacyl-[acyl-carrier-protein] dehydratase: fabZ.
(8) trans-Hex-2-enoyl-[acp] => Hexanoyl-[acp]. Hexanoyl-[acp] + NAD+ <=> trans-Hex-2-enoyl-[acp] + NADH + H+ (R04955, EC 1.3.1.9). Catalysed by enoyl-[acyl-carrier protein] reductase I: fabI; enoyl-[acyl-carrier protein] reductase II: QQW98_06275. Alternatively: Hexanoyl-[acp] + NADP+ <=> trans-Hex-2-enoyl-[acp] + NADPH + H+ (R04956, EC 1.3.1.10). Catalysed by enoyl-[acyl-carrier protein] reductase I: fabI.
(9) Hexanoyl-[acp] + Malonyl-[acyl-carrier protein] => 3-Oxooctanoyl-[acp]. Hexanoyl-[acp] + Malonyl-[acyl-carrier protein] <=> 3-Oxooctanoyl-[acp] + CO2 + Acyl-carrier protein (R04957, EC 2.3.1.179). Catalysed by 3-oxoacyl-[acyl-carrier-protein] synthase II: fabF.
(10) 3-Oxooctanoyl-[acp] => (3R)-3-Hydroxyoctanoyl-[acyl-carrier protein]. (3R)-3-Hydroxyoctanoyl-[acyl-carrier protein] + NADP+ <=> 3-Oxooctanoyl-[acp] + NADPH + H+ (R04536, EC 1.1.1.100). Catalysed by 3-oxoacyl-[acyl-carrier protein] reductase: fabG.
(11) (3R)-3-Hydroxyoctanoyl-[acyl-carrier protein] => trans-Oct-2-enoyl-[acp]. (3R)-3-Hydroxyoctanoyl-[acyl-carrier protein] <=> trans-Oct-2-enoyl-[acp] + H2O (R04537, EC 4.2.1.59). Catalysed by 3-hydroxyacyl-[acyl-carrier-protein] dehydratase: fabZ.
(12) trans-Oct-2-enoyl-[acp] => Octanoyl-[acp]. Octanoyl-[acp] + NAD+ <=> trans-Oct-2-enoyl-[acp] + NADH + H+ (R04958, EC 1.3.1.9). Catalysed by enoyl-[acyl-carrier protein] reductase I: fabI; enoyl-[acyl-carrier protein] reductase II: QQW98_06275. Alternatively: Octanoyl-[acp] + NADP+ <=> trans-Oct-2-enoyl-[acp] + NADPH + H+ (R04959, EC 1.3.1.10). Catalysed by enoyl-[acyl-carrier protein] reductase I: fabI.
(13) Octanoyl-[acp] + Malonyl-[acyl-carrier protein] => 3-Oxodecanoyl-[acp]. Octanoyl-[acp] + Malonyl-[acyl-carrier protein] <=> 3-Oxodecanoyl-[acp] + CO2 + Acyl-carrier protein (R04960, EC 2.3.1.179). Catalysed by 3-oxoacyl-[acyl-carrier-protein] synthase II: fabF.
(14) 3-Oxodecanoyl-[acp] => (3R)-3-Hydroxydecanoyl-[acyl-carrier protein]. (3R)-3-Hydroxydecanoyl-[acyl-carrier protein] + NADP+ <=> 3-Oxodecanoyl-[acp] + NADPH (R04534, EC 1.1.1.100). Catalysed by 3-oxoacyl-[acyl-carrier protein] reductase: fabG.
(15) (3R)-3-Hydroxydecanoyl-[acyl-carrier protein] => trans-Dec-2-enoyl-[acp]. (3R)-3-Hydroxydecanoyl-[acyl-carrier protein] <=> trans-Dec-2-enoyl-[acp] + H2O (R04535, EC 4.2.1.59). Catalysed by 3-hydroxyacyl-[acyl-carrier-protein] dehydratase: fabZ.
(16) trans-Dec-2-enoyl-[acp] => Decanoyl-[acp]. Decanoyl-[acp] + NAD+ <=> trans-Dec-2-enoyl-[acp] + NADH + H+ (R04961, EC 1.3.1.9). Catalysed by enoyl-[acyl-carrier protein] reductase I: fabI; enoyl-[acyl-carrier protein] reductase II: QQW98_06275. Alternatively: Decanoyl-[acp] + NADP+ <=> trans-Dec-2-enoyl-[acp] + NADPH + H+ (R04962, EC 1.3.1.10). Catalysed by enoyl-[acyl-carrier protein] reductase I: fabI.
(17) Decanoyl-[acp] + Malonyl-[acyl-carrier protein] => 3-Oxododecanoyl-[acp]. Decanoyl-[acp] + Malonyl-[acyl-carrier protein] <=> 3-Oxododecanoyl-[acp] + CO2 + Acyl-carrier protein (R04963, EC 2.3.1.179). Catalysed by 3-oxoacyl-[acyl-carrier-protein] synthase II: fabF.
(18) 3-Oxododecanoyl-[acp] => (3R)-3-Hydroxydodecanoyl-[acyl-carrier protein]. (3R)-3-Hydroxydodecanoyl-[acyl-carrier protein] + NADP+ <=> 3-Oxododecanoyl-[acp] + NADPH + H+ (R04964, EC 1.1.1.100). Catalysed by 3-oxoacyl-[acyl-carrier protein] reductase: fabG.
(19) (3R)-3-Hydroxydodecanoyl-[acyl-carrier protein] => trans-Dodec-2-enoyl-[acp]. (3R)-3-Hydroxydodecanoyl-[acyl-carrier protein] <=> trans-Dodec-2-enoyl-[acp] + H2O (R04965, EC 4.2.1.59). Catalysed by 3-hydroxyacyl-[acyl-carrier-protein] dehydratase: fabZ.
(20) trans-Dodec-2-enoyl-[acp] => Dodecanoyl-[acyl-carrier protein]. Dodecanoyl-[acyl-carrier protein] + NAD+ <=> trans-Dodec-2-enoyl-[acp] + NADH + H+ (R04724, EC 1.3.1.9). Catalysed by enoyl-[acyl-carrier protein] reductase I: fabI; enoyl-[acyl-carrier protein] reductase II: QQW98_06275. Alternatively: Dodecanoyl-[acyl-carrier protein] + NADP+ <=> trans-Dodec-2-enoyl-[acp] + NADPH + H+ (R04725, EC 1.3.1.10). Catalysed by enoyl-[acyl-carrier protein] reductase I: fabI.
(21) Dodecanoyl-[acyl-carrier protein] + Malonyl-[acyl-carrier protein] => 3-Oxotetradecanoyl-[acp]. Dodecanoyl-[acyl-carrier protein] + Malonyl-[acyl-carrier protein] <=> 3-Oxotetradecanoyl-[acp] + CO2 + Acyl-carrier protein (R04726, EC 2.3.1.179). Catalysed by 3-oxoacyl-[acyl-carrier-protein] synthase II: fabF.
(22) 3-Oxotetradecanoyl-[acp] => (3R)-3-Hydroxytetradecanoyl-[acyl-carrier protein]. (3R)-3-Hydroxytetradecanoyl-[acyl-carrier protein] + NADP+ <=> 3-Oxotetradecanoyl-[acp] + NADPH + H+ (R04566, EC 1.1.1.100). Catalysed by 3-oxoacyl-[acyl-carrier protein] reductase: fabG.
(23) (3R)-3-Hydroxytetradecanoyl-[acyl-carrier protein] => trans-Tetradec-2-enoyl-[acp]. (3R)-3-Hydroxytetradecanoyl-[acyl-carrier protein] <=> trans-Tetradec-2-enoyl-[acp] + H2O (R04568, EC 4.2.1.59). Catalysed by 3-hydroxyacyl-[acyl-carrier-protein] dehydratase: fabZ.
(24) trans-Tetradec-2-enoyl-[acp] => Tetradecanoyl-[acp]. Tetradecanoyl-[acp] + NAD+ <=> trans-Tetradec-2-enoyl-[acp] + NADH + H+ (R04966, EC 1.3.1.9). Catalysed by enoyl-[acyl-carrier protein] reductase I: fabI; enoyl-[acyl-carrier protein] reductase II: QQW98_06275. Alternatively: Tetradecanoyl-[acp] + NADP+ <=> trans-Tetradec-2-enoyl-[acp] + NADPH + H+ (R04967, EC 1.3.1.10). Catalysed by enoyl-[acyl-carrier protein] reductase I: fabI.
(25) Tetradecanoyl-[acp] + Malonyl-[acyl-carrier protein] => 3-Oxohexadecanoyl-[acp]. Tetradecanoyl-[acp] + Malonyl-[acyl-carrier protein] <=> 3-Oxohexadecanoyl-[acp] + CO2 + Acyl-carrier protein (R04968, EC 2.3.1.179). Catalysed by 3-oxoacyl-[acyl-carrier-protein] synthase II: fabF.
(26) 3-Oxohexadecanoyl-[acp] => (3R)-3-Hydroxypalmitoyl-[acyl-carrier protein]. (3R)-3-Hydroxypalmitoyl-[acyl-carrier protein] + NADP+ <=> 3-Oxohexadecanoyl-[acp] + NADPH + H+ (R04543, EC 1.1.1.100). Catalysed by 3-oxoacyl-[acyl-carrier protein] reductase: fabG.
(27) (3R)-3-Hydroxypalmitoyl-[acyl-carrier protein] => trans-Hexadec-2-enoyl-[acp]. (3R)-3-Hydroxypalmitoyl-[acyl-carrier protein] <=> trans-Hexadec-2-enoyl-[acp] + H2O (R04544, EC 4.2.1.59). Catalysed by 3-hydroxyacyl-[acyl-carrier-protein] dehydratase: fabZ.
(28) trans-Hexadec-2-enoyl-[acp] => Hexadecanoyl-[acp]. Hexadecanoyl-[acp] + NAD+ <=> trans-Hexadec-2-enoyl-[acp] + NADH + H+ (R04969, EC 1.3.1.9). Catalysed by enoyl-[acyl-carrier protein] reductase I: fabI; enoyl-[acyl-carrier protein] reductase II: QQW98_06275. Alternatively: Hexadecanoyl-[acp] + NADP+ <=> trans-Hexadec-2-enoyl-[acp] + NADPH + H+ (R04970, EC 1.3.1.10). Catalysed by enoyl-[acyl-carrier protein] reductase I: fabI.

Fatty acid biosynthesis, initiation (module M00082, complete in this genome)
(1) Acetyl-CoA => Malonyl-CoA. ATP + Acetyl-CoA + HCO3- <=> ADP + Orthophosphate + Malonyl-CoA (R00742, EC 6.4.1.2). Catalysed by acetyl-CoA carboxylase, biotin carboxylase subunit: accC (QQW98_13700); acetyl-CoA carboxylase carboxyl transferase subunit alpha: QQW98_13030; acetyl-CoA carboxylase carboxyl transferase subunit beta: accD (QQW98_10385); acetyl-CoA carboxylase biotin carboxyl carrier protein: accB (QQW98_13695).
(2) Malonyl-CoA => Malonyl-[acyl-carrier protein]. Malonyl-CoA + Acyl-carrier protein <=> CoA + Malonyl-[acyl-carrier protein] (R01626, EC 2.3.1.39). Catalysed by [acyl-carrier-protein] S-malonyltransferase: fabD (QQW98_10615).
(3) From the substrate of step 1: Acetyl-CoA => Acetyl-[acyl-carrier protein]. Reaction R01624. No gene is listed for this step.
(4) Acetyl-[acyl-carrier protein] + Malonyl-[acyl-carrier protein] => Acetoacetyl-[acp]. Reaction R04355 (fabF), as in step 1 of module M00083.
- Alternative to steps 3-4: Acetyl-CoA + Malonyl-[acyl-carrier protein] => Acetoacetyl-[acp]. Acetyl-CoA + Malonyl-[acyl-carrier protein] <=> Acetoacetyl-[acp] + CoA + CO2 (R10707, EC 2.3.1.180). Catalysed by 3-oxoacyl-[acyl-carrier-protein] synthase III: QQW98_13815.

Further reactions
- Palmitoyl-CoA => trans-Hexadec-2-enoyl-CoA. Palmitoyl-CoA + FAD <=> trans-Hexadec-2-enoyl-CoA + FADH2 (R01279, EC 1.3.8.7, 1.3.8.8). Catalysed by acyl-CoA dehydrogenase: QQW98_08775, QQW98_08790, QQW98_12465; long-chain-acyl-CoA dehydrogenase: QQW98_09235.
- trans-Hexadec-2-enoyl-CoA <=> (S)-3-Hydroxyhexadecanoyl-CoA. (S)-3-Hydroxyhexadecanoyl-CoA <=> trans-Hexadec-2-enoyl-CoA + H2O (R04738, EC 4.2.1.17). Catalysed by enoyl-CoA hydratase: QQW98_09370.
- Tetradecanoyl-CoA => trans-Tetradec-2-enoyl-CoA. Tetradecanoyl-CoA + FAD <=> trans-Tetradec-2-enoyl-CoA + FADH2 (R03990, EC 1.3.8.7, 1.3.8.8). Catalysed by acyl-CoA dehydrogenase: QQW98_08775, QQW98_08790, QQW98_12465; long-chain-acyl-CoA dehydrogenase: QQW98_09235.
- trans-Tetradec-2-enoyl-CoA <=> (S)-3-Hydroxytetradecanoyl-CoA. (S)-3-Hydroxytetradecanoyl-CoA <=> trans-Tetradec-2-enoyl-CoA + H2O (R04740, EC 4.2.1.17). Catalysed by enoyl-CoA hydratase: QQW98_09370.
- Lauroyl-CoA => 2-trans-Dodecenoyl-CoA. Lauroyl-CoA + FAD <=> 2-trans-Dodecenoyl-CoA + FADH2 (R03857, EC 1.3.8.7, 1.3.8.8). Catalysed by acyl-CoA dehydrogenase: QQW98_08775, QQW98_08790, QQW98_12465; long-chain-acyl-CoA dehydrogenase: QQW98_09235.
- 2-trans-Dodecenoyl-CoA <=> (S)-3-Hydroxydodecanoyl-CoA. (S)-3-Hydroxydodecanoyl-CoA <=> 2-trans-Dodecenoyl-CoA + H2O (R04170, EC 4.2.1.17). Catalysed by enoyl-CoA hydratase: QQW98_09370.
- Decanoyl-CoA => trans-Dec-2-enoyl-CoA. Decanoyl-CoA + FAD <=> trans-Dec-2-enoyl-CoA + FADH2 (R04754, EC 1.3.8.7, 1.3.8.8). Catalysed by acyl-CoA dehydrogenase: QQW98_08775, QQW98_08790, QQW98_12465; long-chain-acyl-CoA dehydrogenase: QQW98_09235.
- trans-Dec-2-enoyl-CoA <=> (S)-Hydroxydecanoyl-CoA. (S)-Hydroxydecanoyl-CoA <=> trans-Dec-2-enoyl-CoA + H2O (R04744, EC 4.2.1.17). Catalysed by enoyl-CoA hydratase: QQW98_09370.
- Octanoyl-CoA => trans-Oct-2-enoyl-CoA. Octanoyl-CoA + FAD <=> trans-Oct-2-enoyl-CoA + FADH2 (R03777, EC 1.3.8.7, 1.3.8.8). Catalysed by acyl-CoA dehydrogenase: QQW98_08775, QQW98_08790, QQW98_12465; long-chain-acyl-CoA dehydrogenase: QQW98_09235.
- trans-Oct-2-enoyl-CoA <=> (S)-3-Hydroxyoctanoyl-CoA. (S)-3-Hydroxyoctanoyl-CoA <=> trans-Oct-2-enoyl-CoA + H2O (R04746, EC 4.2.1.17). Catalysed by enoyl-CoA hydratase: QQW98_09370.
- Hexanoyl-CoA => trans-Hex-2-enoyl-CoA. Hexanoyl-CoA + FAD <=> trans-Hex-2-enoyl-CoA + FADH2 (R04751, EC 1.3.8.7, 1.3.8.8). Catalysed by acyl-CoA dehydrogenase: QQW98_08775, QQW98_08790, QQW98_12465; long-chain-acyl-CoA dehydrogenase: QQW98_09235.
- trans-Hex-2-enoyl-CoA <=> (S)-Hydroxyhexanoyl-CoA. (S)-Hydroxyhexanoyl-CoA <=> trans-Hex-2-enoyl-CoA + H2O (R04749, EC 4.2.1.17). Catalysed by enoyl-CoA hydratase: QQW98_09370.
- 3-Oxohexanoyl-CoA <=> Butanoyl-CoA + Acetyl-CoA. Acetyl-CoA + Butanoyl-CoA <=> CoA + 3-Oxohexanoyl-CoA (R01177, EC 2.3.1.9). Catalysed by acetyl-CoA C-acetyltransferase: QQW98_02515, QQW98_03435, QQW98_03945, QQW98_04010, QQW98_09230, QQW98_10915.
- Butanoyl-CoA <=> Crotonoyl-CoA. Butanoyl-CoA + FAD <=> FADH2 + Crotonoyl-CoA (R01175, EC 1.3.8.7). Catalysed by acyl-CoA dehydrogenase: QQW98_08775, QQW98_08790, QQW98_12465.
- Crotonoyl-CoA <=> (S)-3-Hydroxybutanoyl-CoA. (S)-3-Hydroxybutanoyl-CoA <=> Crotonoyl-CoA + H2O (R03026, EC 4.2.1.17). Catalysed by enoyl-CoA hydratase: QQW98_09370.
- Acetoacetyl-CoA <=> Acetyl-CoA. 2 Acetyl-CoA <=> CoA + Acetoacetyl-CoA (R00238, EC 2.3.1.9). Catalysed by acetyl-CoA C-acetyltransferase: QQW98_02515, QQW98_03435, QQW98_03945, QQW98_04010, QQW98_09230, QQW98_10915.
- Hexadecanoic acid => Palmitoyl-CoA. ATP + Hexadecanoic acid + CoA <=> AMP + Palmitoyl-CoA + Diphosphate (R01280, EC 6.2.1.3). Catalysed by long-chain-fatty-acid---CoA ligase: QQW98_04870, QQW98_05245.
- Hexadecanoyl-[acp] => 3-Oxostearoyl-[acp]. Hexadecanoyl-[acp] + Malonyl-[acyl-carrier protein] <=> 3-Oxostearoyl-[acp] + Acyl-carrier protein + CO2 (R07762, EC 2.3.1.179). Catalysed by 3-oxoacyl-[acyl-carrier-protein] synthase II: fabF.
- 3-Oxostearoyl-[acp] => (3R)-3-Hydroxyoctadecanoyl-[acyl-carrier protein]. 3-Oxostearoyl-[acp] + NADPH + H+ <=> (3R)-3-Hydroxyoctadecanoyl-[acyl-carrier protein] + NADP+ (R07763, EC 1.1.1.100). Catalysed by 3-oxoacyl-[acyl-carrier protein] reductase: fabG.
- (3R)-3-Hydroxyoctadecanoyl-[acyl-carrier protein] => (2E)-Octadecenoyl-[acp]. (3R)-3-Hydroxyoctadecanoyl-[acyl-carrier protein] <=> (2E)-Octadecenoyl-[acp] + H2O (R07764, EC 2.3.1.-, 4.2.1.-). Catalysed by 3-hydroxyacyl-[acyl-carrier-protein] dehydratase: fabZ.
- (2E)-Octadecenoyl-[acp] => Octadecanoyl-[acyl-carrier protein]. (2E)-Octadecenoyl-[acp] + NADH + H+ <=> Octadecanoyl-[acyl-carrier protein] + NAD+ (R07765, EC 1.3.1.9). Catalysed by enoyl-[acyl-carrier protein] reductase I: fabI; enoyl-[acyl-carrier protein] reductase II: QQW98_06275.

Modules complete in this genome
- beta-Oxidation, acyl-CoA synthesis (M00086)
- Fatty acid biosynthesis, initiation (M00082)
- Fatty acid biosynthesis, elongation (M00083)
